One subsystem of YL31 (AGStecher/OMM12-Resource), a genome-scale metabolic model of Flavonifractor plautii: 50 reactions and 4 genes.

1. Butanoate:CoA ligase (AMP-forming), EC 6.2.1.2
   ATP + CoA + Butyrate => PPi + H+ + AMP + Butyryl-CoA  (cytosol)
   KEGG R01176; MetaNetX MNXR106852

2. (3R)-3-Hydroxybutanoyl-[acyl-carrier-protein] hydro-lyase, EC 4.2.1.59, 4.2.1.58, 4.2.1.60, 4.2.1.61
   (R)-3-Hydroxybutanoyl-[acyl-carrier protein] => H2O + But-2-enoyl-[acyl-carrier protein]  (cytosol)
   KEGG R04428; MetaNetX MNXR94886

3. 3-hydroxyacyl-[acyl-carrier-protein] dehydratase (n-C4:0), EC 4.2.1.59, 4.2.1.58, 4.2.1.60, 4.2.1.61
   (R)-3-Hydroxyacyl-[acyl-carrier protein] <=> H2O + But-2-enoyl-[acyl-carrier protein]  (cytosol)

4. (3R)-3-Hydroxybutanoyl-[acyl-carrier-protein] hydro-lyase, EC 2.3.1.85, 2.3.1.86
   D-3-Hydroxyhexanoyl-[acp] <=> H2O + (2E)-Hexenoyl-[acp]  (cytosol)
   Genes: QQR05409_1 or QQR05412_1
   KEGG R04954; MetaNetX MNXR94887

5. (3R)-3-Hydroxypalmitoyl-[acyl-carrier-protein] hydro-lyase, EC 2.3.1.85, 2.3.1.86
   R-3-hydroxypalmitoyl-acyl-carrierprotein- <=> H2O + (2E)-Hexadecenoyl-[acp]  (cytosol)
   Genes: QQR05409_1 or QQR05412_1
   KEGG R04544; MetaNetX MNXR94881

6. (3R)-3-Hydroxybutanoyl-[acyl-carrier-protein] hydro-lyase, EC 2.3.1.85, 2.3.1.86
   (R)-3-Hydroxyoctanoyl-[acyl-carrier protein] => H2O + (2E)-Octenoyl-[acp]  (cytosol)
   Genes: QQR05409_1 or QQR05412_1
   KEGG R04537; MetaNetX MNXR94888

7. (3R)-3-Hydroxypalmitoyl-[acyl-carrier-protein] hydro-lyase, EC 2.3.1.85, 2.3.1.86
   HMA <=> H2O + (2E)-Tetradecenoyl-[acp]  (cytosol)
   Genes: QQR05409_1 or QQR05412_1
   KEGG R04568; MetaNetX MNXR94879

8. (3R)-3-Hydroxypalmitoyl-[acyl-carrier-protein]:NADP+ oxidoreductase, EC 2.3.1.85, 2.3.1.86
   NADP + R-3-hydroxypalmitoyl-acyl-carrierprotein- <=> H+ + NADPH + 3-oxohexadecanoyl-acp  (cytosol)
   Genes: QQR05409_1 or QQR05412_1
   KEGG R04543; MetaNetX MNXR94946

9. (3R)-3-Hydroxyhexanoyl-[acyl-carrier-protein]:NADP+ oxidoreductase, EC 2.3.1.85, 2.3.1.86
   NADP + D-3-Hydroxyhexanoyl-[acp] <=> H+ + NADPH + 3-Oxohexanoyl-[acp]  (cytosol)
   Genes: QQR05409_1 or QQR05412_1
   KEGG R04953; MetaNetX MNXR94952

10. (3R)-3-Hydroxybutanoyl-[acyl-carrier protein]:NADP+ oxidoreductase, EC 2.3.1.85, 2.3.1.86
   NADP + (R)-3-Hydroxybutanoyl-[acyl-carrier protein] <=> H+ + NADPH + Acetoacetyl-ACP  (cytosol)
   Genes: QQR05409_1 or QQR05412_1
   KEGG R04533; MetaNetX MNXR94951

11. (3R)-3-Hydroxydodecanoyl-[acyl-carrier-protein]:NADP+ oxidoreductase, EC 2.3.1.85, 2.3.1.86
   NADP + D-3-Hydroxydodecanoyl-[acp] <=> H+ + NADPH + 3-oxododecanoyl-acp  (cytosol)
   Genes: QQR05409_1 or QQR05412_1
   KEGG R04964; MetaNetX MNXR94942

12. (3R)-3-Hydroxyoctanoyl-[acyl-carrier-protein]:NADP+ oxidoreductase, EC 2.3.1.85, 2.3.1.86
   NADP + (R)-3-Hydroxyoctanoyl-[acyl-carrier protein] <=> H+ + NADPH + 3-oxooctanoyl-acp  (cytosol)
   Genes: QQR05409_1 or QQR05412_1
   KEGG R04536; MetaNetX MNXR94953

13. (3R)-3-Hydroxytetradecanoyl-[acyl-carrier-protein]:NADP+ oxidoreductase, EC 2.3.1.85, 2.3.1.86
   NADP + HMA <=> H+ + NADPH + 3-oxotetradecanoyl-acp  (cytosol)
   Genes: QQR05409_1 or QQR05412_1
   KEGG R04566; MetaNetX MNXR94944

14. Octanoyl-[acyl-carrier protein]:malonyl-[acyl-carrier-protein] C-acyltransferase (decarboxylating), EC 2.3.1.179, 2.3.1.41
   H+ + Octanoyl-ACP + Malonyl-acyl-carrierprotein- => CO2 + 3-oxodecanoyl-acp + ACP  (cytosol)
   Genes: QQR05408_1 or QQR05409_1 or QQR05412_1
   KEGG R04960; MetaNetX MNXR109251

15. (3R)-3-Hydroxydecanoyl-[acyl-carrier-protein]:NADP+ oxidoreductase, EC 2.3.1.85, 2.3.1.86
   H+ + NADPH + 3-oxodecanoyl-acp => NADP + (R)-3-Hydroxydecanoyl-[acyl-carrier protein]  (cytosol)
   Genes: QQR05409_1 or QQR05412_1
   KEGG R04534; MetaNetX MNXR94941

16. (3R)-3-Hydroxybutanoyl-[acyl-carrier-protein] hydro-lyase, EC 2.3.1.85, 2.3.1.86
   (R)-3-Hydroxydecanoyl-[acyl-carrier protein] <=> H2O + (2E)-Decenoyl-[acp]  (cytosol)
   Genes: QQR05409_1 or QQR05412_1
   KEGG R04535; MetaNetX MNXR94876

17. Tetradecanoyl-[acyl-carrier protein]:malonyl-[acyl-carrier-protein] C-acyltransferase (decarboxylating), EC 2.3.1.179, 2.3.1.41
   H+ + Myristoyl-ACP + Malonyl-acyl-carrierprotein- => CO2 + 3-oxohexadecanoyl-acp + ACP  (cytosol)
   Genes: QQR05408_1 or QQR05409_1 or QQR05412_1
   KEGG R04968; MetaNetX MNXR109257

18. dodecanoyl-[acyl-carrier-protein]:malonyl-[acyl-carrier-protein] C-acyltransferase (decarboxylating), EC 2.3.1.179, 2.3.1.41
   H+ + Dodecanoyl-ACP + Malonyl-acyl-carrierprotein- => CO2 + 3-oxotetradecanoyl-acp + ACP  (cytosol)
   Genes: QQR05408_1 or QQR05409_1 or QQR05412_1
   KEGG R04726; MetaNetX MNXR109082

19. butyryl-[acyl-carrier protein]:malonyl-[acyl-carrier-protein] C-acyltransferase (decarboxylating), EC 2.3.1.179, 2.3.1.41
   H+ + Butyryl-ACP + Malonyl-acyl-carrierprotein- => CO2 + 3-Oxohexanoyl-[acp] + ACP  (cytosol)
   Genes: QQR05408_1 or QQR05409_1 or QQR05412_1
   KEGG R04952; MetaNetX MNXR109245

20. Decanoyl-[acyl-carrier protein]:malonyl-[acyl-carrier-protein] C-acyltransferase (decarboxylating), EC 2.3.1.179, 2.3.1.41
   H+ + Decanoyl-ACP + Malonyl-acyl-carrierprotein- => CO2 + 3-oxododecanoyl-acp + ACP  (cytosol)
   Genes: QQR05408_1 or QQR05409_1 or QQR05412_1
   KEGG R04963; MetaNetX MNXR109254

21. hexanoyl-[acyl-carrier protein]:malonyl-[acyl-carrier-protein] C-acyltransferase (decarboxylating), EC 2.3.1.179, 2.3.1.41
   H+ + Hexanoyl-ACP + Malonyl-acyl-carrierprotein- => CO2 + 3-oxooctanoyl-acp + ACP  (cytosol)
   Genes: QQR05408_1 or QQR05409_1 or QQR05412_1
   KEGG R04957; MetaNetX MNXR109248

22. Dodecanoyl-[acyl-carrier-protein] hydrolase, EC 3.1.2.21
   H2O + Dodecanoyl-ACP => H+ + ACP + ddca  (cytosol)
   Genes: QQR06580_1
   KEGG R04014; MetaNetX MNXR108591

23. (3R)-3-Hydroxypalmitoyl-[acyl-carrier protein] hydro-lyase, EC 4.2.1.59, 4.2.1.58, 4.2.1.60, 4.2.1.61
   R-3-hydroxypalmitoyl-acyl-carrierprotein- <=> H2O + 2-Hexadecenoyl-[acyl-carrier protein]  (cytosol)

24. 3-oxoacyl-[acyl-carrier-protein] synthase (n-C12:1), EC 2.3.1.179, 2.3.1.41
   H+ + Malonyl-acyl-carrierprotein- + cis-dec-3-enoyl-[acyl-carrier protein] => CO2 + ACP + 3-oxo-cis-dodec-5-enoyl-[acyl-carrier protein]  (cytosol)
   Genes: QQR05408_1

25. 3-oxoacyl-[acyl-carrier-protein] reductase (n-C12:1), EC 1.1.1.100
   H+ + NADPH + 3-oxo-cis-dodec-5-enoyl-[acyl-carrier protein] <=> NADP + (R)-3-hydroxy-cis-dodec-5-enoyl-[acyl-carrier protein]  (cytosol)
   Genes: QQR05409_1

26. 3-hydroxyacyl-[acyl-carrier-protein] dehydratase (n-C12:1), EC 4.2.1.59, 4.2.1.58, 4.2.1.60, 4.2.1.61
   (R)-3-hydroxy-cis-dodec-5-enoyl-[acyl-carrier protein] => H2O + trans-3-cis-5-dodecenoyl-[acyl-carrier protein]  (cytosol)

27. 3-oxoacyl-[acyl-carrier-protein] synthase (n-C14:1), EC 2.3.1.179, 2.3.1.41
   H+ + Malonyl-acyl-carrierprotein- + cis-dodec-5-enoyl-[acyl-carrier protein] => CO2 + ACP + 3-oxo-cis-myristol-7-eoyl-[acyl-carrier protein]  (cytosol)
   Genes: QQR05408_1

28. 3-oxoacyl-[acyl-carrier-protein] reductase (n-C14:1), EC 1.1.1.100
   H+ + NADPH + 3-oxo-cis-myristol-7-eoyl-[acyl-carrier protein] <=> NADP + (R)-3-hydroxy-cis-myristol-7-eoyl-[acyl-carrier protein]  (cytosol)
   Genes: QQR05409_1

29. 3-hydroxyacyl-[acyl-carrier-protein] dehydratase (n-C14:1), EC 4.2.1.59, 4.2.1.58, 4.2.1.60, 4.2.1.61
   (R)-3-hydroxy-cis-myristol-7-eoyl-[acyl-carrier protein] => H2O + trans-3-cis-7-myristoleoyl-[acyl-carrier protein]  (cytosol)

30. 3-oxoacyl-[acyl-carrier-protein] synthase (n-C16:1), EC 2.3.1.179, 2.3.1.41
   H+ + Malonyl-acyl-carrierprotein- + Tetradecenoyl-ACP => CO2 + ACP + 3-oxo-cis-palm-9-eoyl-[acyl-carrier protein]  (cytosol)
   Genes: QQR05408_1

31. 3-oxoacyl-[acyl-carrier-protein] reductase (n-C16:1), EC 1.1.1.100
   H+ + NADPH + 3-oxo-cis-palm-9-eoyl-[acyl-carrier protein] <=> NADP + (R)-3-hydroxy-cis-palm-9-eoyl-[acyl-carrier protein]  (cytosol)
   Genes: QQR05409_1

32. 3-hydroxyacyl-[acyl-carrier-protein] dehydratase (n-C16:1), EC 4.2.1.59, 4.2.1.58, 4.2.1.60, 4.2.1.61
   (R)-3-hydroxy-cis-palm-9-eoyl-[acyl-carrier protein] => H2O + trans-3-cis-9-palmitoleoyl-[acyl-carrier protein]  (cytosol)

33. 3-oxoacyl-[acyl-carrier-protein] synthase (n-C18:0), EC 2.3.1.179, 2.3.1.41
   H+ + Malonyl-acyl-carrierprotein- + Palmitoyl-ACP => CO2 + ACP + 3-Oxooctadecanoyl-[acyl-carrier protein]  (cytosol)
   Genes: QQR05408_1

34. 3-oxoacyl-[acyl-carrier-protein] reductase (n-C18:0), EC 1.1.1.100
   H+ + NADPH + 3-Oxooctadecanoyl-[acyl-carrier protein] <=> NADP + R-3-Hydroxyoctadecanoyl-acyl-carrierprotein-  (cytosol)
   Genes: QQR05409_1

35. 3-hydroxyacyl-[acyl-carrier-protein] dehydratase (n-C18:0), EC 4.2.1.59, 4.2.1.58, 4.2.1.60, 4.2.1.61
   R-3-Hydroxyoctadecanoyl-acyl-carrierprotein- => H2O + trans-octadec-2-enoyl-[acyl-carrier protein]  (cytosol)
   KEGG R07764; MetaNetX MNXR94883

36. 3-oxoacyl-[acyl-carrier-protein] synthase (n-C18:1), EC 2.3.1.179, 2.3.1.41
   H+ + Malonyl-acyl-carrierprotein- + Hexadecenoyl-ACP => CO2 + ACP + 3-oxo-cis-vacc-11-enoyl-[acyl-carrier protein]  (cytosol)
   Genes: QQR05408_1

37. 3-oxoacyl-[acyl-carrier-protein] reductase (n-C18:1), EC 1.1.1.100
   H+ + NADPH + 3-oxo-cis-vacc-11-enoyl-[acyl-carrier protein] <=> NADP + (R)-3-hydroxy-cis-vacc-11-enoyl-[acyl-carrier protein]  (cytosol)
   Genes: QQR05409_1

38. 3-hydroxyacyl-[acyl-carrier-protein] dehydratase (n-C18:1), EC 4.2.1.59, 4.2.1.58, 4.2.1.60, 4.2.1.61
   (R)-3-hydroxy-cis-vacc-11-enoyl-[acyl-carrier protein] => H2O + trans-3-cis-11-vacceoyl-[acyl-carrier protein]  (cytosol)

39. fatty-acyl-ACP hydrolase, EC 3.1.2.14
   H2O + Decanoyl-ACP => H+ + ACP + Decanoate  (cytosol)
   KEGG R08158; MetaNetX MNXR111735

40. fatty-acyl-ACP hydrolase, EC 3.1.2.14
   H2O + Myristoyl-ACP => H+ + ACP + Myristic acid  (cytosol)
   KEGG R08159; MetaNetX MNXR111736

41. fatty-acyl-ACP hydrolase, EC 3.1.2.14
   H2O + Octanoyl-ACP => H+ + ACP + octanoate  (cytosol)
   KEGG R08157; MetaNetX MNXR111734

42. fatty-acyl-ACP hydrolase, EC 3.1.2.14
   H2O + Octadecanoyl-ACP => H+ + ACP + ocdca  (cytosol)

43. b-ketoacyl synthetase (Iso-C14:0), EC 2.3.1.179, 2.3.1.41
   12 H+ + 8 NADPH + 4 Malonyl-acyl-carrierprotein- + Iso-C6:0 ACP => 4 H2O + 4 CO2 + 8 NADP + 4 ACP + Iso-C14:0 ACP  (cytosol)
   Genes: QQR05408_1

44. b-ketoacyl synthetase (Iso-C15:0), EC 2.3.1.179, 2.3.1.41
   12 H+ + 8 NADPH + 4 Malonyl-acyl-carrierprotein- + Iso-C7:0 ACP => 4 H2O + 4 CO2 + 8 NADP + 4 ACP + iso-C15:0 ACP  (cytosol)
   Genes: QQR05408_1

45. b-ketoacyl synthetase (C15:0), EC 2.3.1.179, 2.3.1.41
   15 H+ + 10 NADPH + 5 Malonyl-acyl-carrierprotein- + Fatty Acid (n-C5:0 ACP) => 5 H2O + 5 CO2 + 10 NADP + 5 ACP + pentadecanoyl-ACP (n-C15:0ACP)  (cytosol)
   Genes: QQR05408_1

46. b-ketoacyl synthetase (Iso-C16:0), EC 2.3.1.179, 2.3.1.41
   15 H+ + 10 NADPH + 5 Malonyl-acyl-carrierprotein- + Iso-C6:0 ACP => 5 H2O + 5 CO2 + 10 NADP + 5 ACP + Iso-C16:0 ACP  (cytosol)
   Genes: QQR05408_1

47. b-ketoacyl synthetase (C17:0), EC 2.3.1.179, 2.3.1.41
   18 H+ + 12 NADPH + 6 Malonyl-acyl-carrierprotein- + Fatty Acid (n-C5:0 ACP) => 6 H2O + 6 CO2 + 12 NADP + 6 ACP + heptadecanoyl-ACP (n-C17:0ACP)  (cytosol)
   Genes: QQR05408_1

48. MALONYL-ACPDECARBOX-RXN, EC 2.3.1.179, 2.3.1.41
   H+ + Malonyl-acyl-carrierprotein- => CO2 + Acetyl-ACP  (cytosol)
   Genes: QQR05408_1

49. Acyl-[acyl-carrier-protein]:malonyl-[acyl-carrier-protein] C-acyltransferase (decarboxylating), EC 2.3.1.179, 2.3.1.41
   H+ + Malonyl-acyl-carrierprotein- + Acetyl-ACP => CO2 + Acetoacetyl-ACP + ACP  (cytosol)
   Genes: QQR05408_1 or QQR05409_1 or QQR05412_1
   KEGG R04355; MetaNetX MNXR100912

50. RXN-9548, EC 3.1.2.14
   H2O + Stearoyl-[acyl-carrier protein] => H+ + ACP + ocdca  (cytosol)

Subsystem: stearate biosynthesis IV